pair4_20-220REF (csiro/PLUM): Fatty acid biosynthesis
Organism: Pseudomonas aeruginosa PAO1
13 reactions.
The model file names no subsystems; reactions are grouped by the subsystem or pathway that their identifiers have in BiGG, VMH, KEGG or MetaCyc, so a group may be only a fragment of its pathway.

- Phosphatidylcholine(18:2(9Z,12Z)/16:0) + H2O → 1-18:2(9Z,12Z)-2-lysophosphatidylcholine + H+ + Hexadecanoate (n-C16:0) in the cytosol. Phospholipase A2 (18:2(9Z,12Z)/16:0) (phosphatidylcholine), no gene assigned.
- Phosphatidylethanolamine(18:2(9Z,12Z)/18:0) + H2O → Ethanolamine + 1-9,12-octadecadienoyl-2-octadecanoyl-sn-glycerol-3-phosphate + H+ in the cytosol. Phospholipase D (18:2(9Z,12Z)/18:0) (phosphatidylethanolamine), no gene assigned.
- Phosphatidylethanolamine (dihexadecanoyl, n-C16:0) + H2O → 1-Acyl-sn-glycero-3-phosphoethanolamine (n-C16:0) + H+ + Hexadecanoate (n-C16:0) in the cytosol. Phospholipase A2 (16:0/16:0) (phosphatidylethanolamine), no gene assigned.
- 3-oxo-tetracosanoyl-CoA + H+ + Nicotinamide adenine dinucleotide phosphate - reduced → 3-hydroxytetracosanoyl-CoA + Nicotinamide adenine dinucleotide phosphate in the cytosol. Very-long-chain 3-oxoacyl-CoA reductase (24:0 forming), no gene assigned.
- 1,2-dioctadec-6-9-12-trienoyl-sn-glycerol 3-phosphate + CTP C9H12N3O14P3 + H+ → CDP-1,2-dioctadec-6-9-12-trienoylglycerol + Diphosphate in the cytosol. CDP-diacylglycerol synthetase (n-C18 3), no gene assigned.
- Phosphatidylcholine(18:0/18:1(9Z)) + H2O → 1-18:0-2-lysophosphatidylcholine + Octadecenoate (n-C18:1) + H+ in the cytosol. Phospholipase A2 (18:0/18:1(9Z)) (phosphatidylcholine), no gene assigned.
- Phosphatidylcholine(18:1(9Z)/20:5(5Z,8Z,11Z,14Z,17Z)) + H2O → Timnodonic acid C20:5, n-3 + 1-18:1(9Z)-2-lysophosphatidylcholine + H+ in the cytosol. Phospholipase A2 (18:1(9Z)/20:5(5Z,8Z,11Z,14Z,17Z)) (phosphatidylcholine), no gene assigned.
- Phosphatidylcholine(14:0/14:0) + H2O → 1-14:0-2-lysophosphatidylcholine + Tetradecanoate (n-C14:0) + H+ in the cytosol. Phospholipase A2 (14:0/14:0) (phosphatidylcholine), no gene assigned.
- Phosphatidylcholine(16:1(9Z)/20:5(5Z,8Z,11Z,14Z,17Z)) + H2O → 1-16:1(9Z)-2-lysophosphatidylcholine + H+ + Timnodonic acid C20:5, n-3 in the cytosol. Phospholipase A2 (16:1(9Z)/20:5(5Z,8Z,11Z,14Z,17Z)) (phosphatidylcholine), no gene assigned.
- Phosphatidylethanolamine(22:6(4Z,7Z,10Z,13Z,16Z,19Z)/16:0) + H2O → 1-4,7,10,13,16,19-docosahexaenoyl-2-hexadecanoyl-sn-glycerol-3-phosphate + Ethanolamine + H+ in the cytosol. Phospholipase D (22:6(4Z,7Z,10Z,13Z,16Z,19Z)/16:0) (phosphatidylethanolamine), no gene assigned.
- H2O + Phosphatidylcholine(18:1(9Z)/16:0) → Choline C5H14NO + 1-(9Z)-octadecenoyl,2-hexadecanoyl-sn-glycerol 3-phosphate + H+ in the cytosol. Phospholipase D (18:1(9Z)/16:0) (phosphatidylcholine), no gene assigned.
- Phosphatidylethanolamine(18:0/18:3(9Z,12Z,15Z)) + H2O → 1-Acyl-sn-glycero-3-phosphoethanolamine (n-C18:0) + H+ + Alpha-Linolenic acid, C18:3, n-3 in the cytosol. Phospholipase A2 (18:0/18:3(9Z,12Z,15Z)) (phosphatidylethanolamine), no gene assigned.
- Phosphatidylcholine(18:0/16:0) + H2O → 1-octadecanoyl-2-hexadecanoyl-sn-glycerol-3-phosphate + Choline C5H14NO + H+ in the cytosol. Phospholipase D (18:0/16:0) (phosphatidylcholine), no gene assigned.